Inorganic Ion Transport and Metabolism in Mycobacterium houstonense type strain ATCC 49403
Subsystem of EMBL GEMs Mycobacterium houstonense type strain ATCC 49403, a genome-scale metabolic model of Mycobacterium houstonense type strain ATCC 49403. It holds 35 reactions and 15 genes.
The model file names no subsystems; reactions are grouped by the subsystem or pathway that their identifiers have in BiGG, VMH, KEGG or MetaCyc, so a group may be only a fragment of its pathway.

1. Calcium (Ca+2) transport out via proton antiport (periplasm)
   Calcium [cytosol] + H+ [periplasm] → H+ [cytosol] + Calcium [periplasm]
   Genes: WP_066901686.1

2. Chloride transport out via proton antiport (2:1) (periplasm)
   H+ [cytosol] + 2 Chloride [periplasm] → 2 Chloride [cytosol] + H+ [periplasm]
   Genes: WP_066898822.1

3. Glycosyl transferase
   Enterochelin + UDPglucose → H+ + UDP + Enterobactin monoglycosylated  (cytosol)

4. Glycosyl transferase
   UDPglucose + Enterobactin monoglycosylated → H+ + UDP + Salmochelin-S4  (cytosol)

5. FMNH2-dependent monooxygenase, EC 1.14.14.5
   Reduced FMN + Isethionic acid + O2 → FMN + Glycolaldehyde + H+ + H2O + Sulfite  (cytosol)
   Genes: WP_066898279.1 or WP_066899199.1

6. FMNH2-dependent monooxygenase (methanesulfonate), EC 1.14.14.5
   Reduced FMN + Methanesulfonate + O2 → Formaldehyde + FMN + H+ + H2O + Sulfite  (cytosol)
   Genes: WP_066898279.1 or WP_066899199.1

7. FMNH2-dependent monooxygenase (ethanesulfonate)
   Ethanesulfonate + Reduced FMN + O2 → Acetaldehyde + FMN + H+ + H2O + Sulfite  (cytosol)
   Genes: WP_066898279.1 or WP_066899199.1

8. FMNH2-dependent monooxygenase (butanesulfonate), EC 1.14.14.5
   Butanesulfonate + Reduced FMN + O2 → Butanal + FMN + H+ + H2O + Sulfite  (cytosol)
   Genes: WP_066898279.1 or WP_066899199.1

9. FMNH2-dependent monooxygenase (sulfoacetate)
   Reduced FMN + O2 + Sulfoacetate → FMN + Glyoxylate + H+ + H2O + Sulfite  (cytosol)
   Genes: WP_066898279.1 or WP_066899199.1

10. Iron (II) transport via ABC system (periplasm)
   ATP [cytosol] + H2O [cytosol] + Fe2+ [periplasm] → ADP [cytosol] + Fe2+ [cytosol] + H+ [cytosol] + Phosphate [cytosol]
   Genes: WP_066898233.1 or WP_066898980.1

11. Iron (II) transport in via proton symport (periplasm)
   Fe2+ [periplasm] + H+ [periplasm] → Fe2+ [cytosol] + H+ [cytosol]
   Genes: WP_066899320.1

12. Enterochelin transport (secretion periplasm)
   Enterochelin [periplasm] + H+ [periplasm] → H+ [cytosol] + Enterochelin [extracellular space]

13. Ferroxidase, EC 1.16.3.1
   4 Fe2+ + 4 H+ + O2 → 4 Fe3+ + 2 H2O  (periplasm)

14. Mercury (Hg+2) ABC transporter (periplasm)
   ATP [cytosol] + H2O [cytosol] + Hg2+ [cytosol] → ADP [cytosol] + H+ [cytosol] + Phosphate [cytosol] + Hg2+ [periplasm]
   Genes: WP_036432573.1

15. Magnesium (Mg+2) transport in/out via proton antiport (periplasm)
   2 H+ [cytosol] + Magnesium [periplasm] ⇌ Magnesium [cytosol] + 2 H+ [periplasm]

16. Magnesium (+2) transport in via diffusion
   Magnesium [periplasm] → Magnesium [cytosol]
   Genes: WP_066898763.1

17. Magnesium (Mg+2) ABC transporter (ubtake, periplasm), EC 3.6.3.2
   ATP [cytosol] + H2O [cytosol] + Magnesium [periplasm] → ADP [cytosol] + H+ [cytosol] + Magnesium [cytosol] + Phosphate [cytosol]
   Genes: WP_066898762.1

18. Sodium proton antiporter (H:NA is 2) (periplasm)
   Sodium [cytosol] + 2 H+ [periplasm] → 2 H+ [cytosol] + Sodium [periplasm]
   Genes: WP_066896982.1

19. Sodium transport out via proton antiport (cytoplasm to periplasm)
   Sodium [cytosol] + H+ [periplasm] → H+ [cytosol] + Sodium [periplasm]
   Genes: WP_066903090.1 or WP_084459251.1

20. Ammonia reversible transport (periplasm)
   Ammonium [periplasm] ⇌ Ammonium [cytosol]
   Genes: none (spontaneous)

21. O2 transport via diffusion (periplasm)
   O2 [periplasm] ⇌ O2 [cytosol]
   Genes: none (spontaneous)

22. Phosphate reversible transport via symport (periplasm)
   H+ [periplasm] + Phosphate [periplasm] ⇌ H+ [cytosol] + Phosphate [cytosol]

23. Salmochelin S4 transport secretion periplasm
   H+ [periplasm] + Salmochelin-S4 [periplasm] → H+ [cytosol] + Salmochelin-S4 [extracellular space]

24. Cadmium (Cd+2) ABC transporter (periplasm), EC 3.6.3.46
   ATP [cytosol] + Cadmium [cytosol] + H2O [cytosol] → ADP [cytosol] + H+ [cytosol] + Phosphate [cytosol] + Cadmium [periplasm]
   Genes: WP_036432573.1

25. Cadmium (+2) transport in via permease (no H+)
   Cadmium [periplasm] → Cadmium [cytosol]

26. Cobalt (Co+2) ABC transporter (periplasm)
   ATP [cytosol] + Co2+ [cytosol] + H2O [cytosol] → ADP [cytosol] + H+ [cytosol] + Phosphate [cytosol] + Co2+ [periplasm]
   Genes: WP_036432573.1

27. Cobalt transport in via permease (no H+)
   Co2+ [periplasm] → Co2+ [cytosol]
   Genes: WP_066898763.1

28. Copper (Cu+2) ABC transporter (periplasm), EC 3.6.3.4
   ATP [cytosol] + Cu2+ [cytosol] + H2O [cytosol] → ADP [cytosol] + H+ [cytosol] + Phosphate [cytosol] + Cu2+ [periplasm]
   Genes: WP_036432573.1

29. Copper transport in via permease (no H+)
   Cu2+ [periplasm] → Cu2+ [cytosol]

30. Potassium transport in via proton symport (periplasm)
   H+ [periplasm] + Potassium [periplasm] → H+ [cytosol] + Potassium [cytosol]
   Genes: WP_066903394.1 or WP_096866814.1

31. Potassium transport out via proton antiport (periplasm)
   Potassium [cytosol] + H+ [periplasm] → H+ [cytosol] + Potassium [periplasm]
   Genes: WP_084459251.1

32. Nickle (Ni+2) ABC transporter (periplasm), EC 3.6.3.24
   ATP [cytosol] + H2O [cytosol] + Nickel [cytosol] → ADP [cytosol] + H+ [cytosol] + Phosphate [cytosol] + Nickel [periplasm]
   Genes: WP_036432573.1

33. Nickel (+2) transport in via permease (no H+)
   Nickel [periplasm] → Nickel [cytosol]
   Genes: WP_066898763.1

34. Zinc (Zn+2) ABC transporter, efflux (periplasm), EC 3.6.3.5
   ATP [cytosol] + H2O [cytosol] + Zinc [cytosol] → ADP [cytosol] + H+ [cytosol] + Phosphate [cytosol] + Zinc [periplasm]
   Genes: WP_036432573.1

35. Zinc transport in via permease (no H+)
   Zinc [periplasm] → Zinc [cytosol]

Genes: WP_066901686.1, WP_036432573.1, WP_066898822.1, WP_066898763.1, WP_066898279.1, WP_066899199.1, WP_066898233.1, WP_066898980.1, WP_066899320.1, WP_066903394.1, WP_096866814.1, WP_084459251.1, WP_066898762.1, WP_066896982.1, WP_066903090.1